Glycine, serine and threonine metabolism in an organism or community that the file does not name
Subsystem of SRR9274824.asm1 (Gibbons-Lab/2021_microbiome_course_data), a genome-scale metabolic model of an organism or community that the file does not name. It holds 8 reactions and 8 genes.
The model file names no subsystems; reactions are grouped by the subsystem or pathway that their identifiers have in BiGG, VMH, KEGG or MetaCyc, so a group may be only a fragment of its pathway.

1. CHOLD3
   Choline + NADP+ => Betaine aldehyde + H+ + NADPH  (cytosol)
   Genes: k141_55_155 or k141_55_63

2. Betaine-aldehyde dehydrogenase (BETALDHx), EC 1.2.1.8
   Betaine aldehyde + H2O + NAD+ => Glycine betaine + 2 H+ + NADH  (cytosol)
   Rhea 15305, 15306; KEGG R02565; MetaNetX MNXR96237

3. DABAAT, EC 2.6.1.76
   L-2,4-Diaminobutanoate + 2-Oxoglutarate + H+ => L-Aspartate 4-semialdehyde + L-Glutamate  (cytosol)
   Genes: k141_7_14
   Rhea 11160, 11161; KEGG R06977; MetaNetX MNXR97074

4. Glycine-cleavage complex (GCCa), EC 1.4.4.2
   Glycine + H+ + Lipoylprotein S2X => S Aminomethyldihydrolipoylprotein CH6NS2X + CO2  (cytosol)
   Genes: k141_57_17 or (k141_55_109 and k141_57_17)
   KEGG R03425; MetaNetX MNXR100067

5. 2-Oxobutanoate dehydrogenase, cytosolic (OBDHc)
   2-Oxobutanoate + CoA + NAD+ => CO2 + NADH + Propanoyl-CoA  (cytosol)
   Genes: k141_42_83 or k141_55_109
   Rhea 33223, 33224; MetaNetX MNXR102133

6. SERDA
   L-Serine => 2-aminoprop-2-enoate + H2O + H+  (cytosol)
   Genes: k141_42_139

7. APDH
   2-aminoprop-2-enoate + H2O + H+ => Ammonium + Pyruvate  (cytosol)

8. L-serine ammonia-lyase (SER_AL), EC 4.3.1.15, 4.3.1.17, 4.3.1.19
   L-Serine => H+ + Ammonia + Pyruvate  (cytosol)
   Genes: k141_2_2
   Rhea 19169, 19170; KEGG R00220, R00223; MetaNetX MNXR104339